One subsystem of KBase model GCF_000389635.1, a genome-scale metabolic model of Clostridium pasteurianum BC1: 3 reactions and 4 genes.
The model file names no subsystems; reactions are grouped by the subsystem or pathway that their identifiers have in BiGG, VMH, KEGG or MetaCyc, so a group may be only a fragment of its pathway.

1. 6-Carboxyhexanoyl-CoA:L-alanine C-carboxyhexanoyltransferase (decarboxylating), EC 2.3.1.47
   L-Alanine + H+ + Pimeloyl-CoA -> CoA + CO2 + 8-Amino-7-oxononanoate  (cytosol)
   Genes: CLOPA_RS07190

2. S-Adenosyl-L-methionine:8-amino-7-oxononanoate aminotransferase, EC 2.6.1.62
   S-Adenosyl-L-methionine + 8-Amino-7-oxononanoate <-> 7-8-Diaminononanoate + S-Adenosyl-4-methylthio-2-oxobutanoate  (cytosol)
   Genes: CLOPA_RS04975 and CLOPA_RS07215

3. 7,8-Diaminononanoate:carbon-dioxide cyclo-ligase, EC 6.3.3.3
   ATP + CO2 + 7-8-Diaminononanoate -> ADP + Phosphate + 3 H+ + Dethiobiotin  (cytosol)
   Genes: CLOPA_RS07210

Subsystem: Biotin metabolism